AGORA2 Klebsiella pneumoniae 646 1568: Naphthalene degradation
Organism: Klebsiella pneumoniae 646 1568
5 reactions and 3 genes.
Reactions are grouped by the subsystem they have in other AGORA2 strains.

reaction | equation | compartment | EC | gene rule | PMID
salicylate,NADH:oxygen oxidoreductase | 4-Hydroxymethylsalicylate + 2 H+ + NADH + O2 => 4-Hydroxymethylcatechol + CO2 + H2O + NAD+ | cytoplasm | 1.14.13.1 | J054_RS13855 | -
salicylate,NADH:oxygen oxidoreductase | 2 H+ + m-Cresotic acid + NADH + O2 => 4-Methylcatechol + CO2 + H2O + NAD+ | cytoplasm | 1.14.13.1 | J054_RS13855 | -
Spore photoproduct lyase (EC 4.1.99.-) | 2-Methylnaphthalene + Fumarate => Naphthyl-2-methyl-succinic acid | cytoplasm | 4.1.99.- | WP_002916855.1 | -
Acetyl-CoA:acetoacetyl-CoA transferase, alpha subunit (EC 2.8.3.8) | Naphthyl-2-methyl-succinic acid + Succinyl-CoA <=> Naphthyl-2-methyl-succinyl-CoA + Succinate | cytoplasm | 2.8.3.- | J054_RS13680 and J054_RS13680 | -
salicylate,NADH:oxygen oxidoreductase | 3-Methylsalicylate + 2 H+ + NADH + O2 => 3-Methylcatechol + CO2 + H2O + NAD+ | cytoplasm | 1.14.13.1 | J054_RS13855 | -

Genes: J054_RS13855, WP_002916855.1, J054_RS13680